Exchange and demand reactions in Escherichia coli (genome 562.55235)
Subsystem of BiGGr 562_55235, a genome-scale metabolic model of Escherichia coli (genome 562.55235). It holds 337 reactions.

Boundary reactions, extracellular space, both ways: hydrogenphosphate; carbon dioxide; iron(3+); hydron; manganese(2+); iron(2+); D-glucopyranose; zinc(2+); magnesium(2+); cob(I)alamin(1-); calcium(2+); nickel(2+); copper(2+); selenate; cobalt(2+); water; molybdate; sulfate; ammonium; potassium(1+); sodium(1+); chloride; dioxygen; tungstate; selenite(2-).
Boundary reactions, extracellular space, leaves the system: L-methionine; L-methionine (S)-S-oxide; N-acetyl-D-glucosamine; cellobiose; (R)-carnitine; hypoxanthine; L-isoleucine zwitterion; choline; (S)-lactate; L-leucine zwitterion; D-gluconate; nitrate; L-ornithinium(1+); L-glutamine; L-proline; glycerol; D-mannopyranose; adenine; gamma-aminobutyric acid; acetate; 2-oxoglutarate(2-); L-alanine; L-argininium(1+); L-aspartate(1-); pyruvate; succinate(2-); thymidine; D-ribofuranose; L-tyrosine; cytidine; 2'-deoxycytidine; fumarate(2-); D-glucitol; L-glutamate(1-); guanine; biotinate; 1,4-butanediammonium; spermidine(3+); thymine; xanthosine; 1-(5-hydroxy-2-oxo-2,3-dihydroimidazol-4-yl)urea; uracil; L-valine zwitterion; 7H-xanthine; 2'-deoxyguanosine; aldehydo-L-arabinose; beta-D-fructofuranose; alpha-D-galactose; D-xylopyranose; 2'-deoxyuridine; formate; glycine; dihydrogen; L-lysinium(1+); L-serine; thiamine(1+); L-tryptophan zwitterion; 2'-deoxyinosine; FMN; glutathione disulfide(2-); trimethylamine N-oxide; acetaldehyde; melibiose; sucrose; alpha,alpha-trehalose; palmitoleate; (R)-lactate; myristoleate; hydrogen sulfide; glutathionate(1-); meso-2,6-diaminopimelic acid dizwitterion; N-acetyl-beta-neuraminate; adenosine 5'-monophosphate(2-); dihydroxyacetone; alpha-L-fucose; D-Methionine; L-tartrate(2-); taurine; Maltopentaose; D-glyceraldehyde; D-glucopyranuronate; NMN(-); carbamimidic acid; beta-D-fructofuranose 6-phosphate(2-); L-rhamnopyranose; tetradecanoate; glycolate; D-glucopyranose 6-phosphate(2-); 2-dehydro-3-deoxy-D-gluconate; S-methyl-L-methionine; galactarate(2-); L-idonate; 3H-indole; trans-3-coumarate; acetoacetate; N-acetyl-D-mannosamine; aldehydo-D-galacturonate; adenosine; inosine; sn-glycerol 3-phosphate(2-); butyrate; lactose; octadecanoate; nicotinate; 2'-deoxyadenosine; D-serine; alpha-D-glucosamine 6-phosphate(1-); cadaverine(2+); oleate; cyanate; D-galactonate; glycine betaine; sulfite; L-ascorbic acid; beta-alanine; agmatinium(2+); myo-inositol hexakisphosphate(12-); hydrogenphosphite; hexanoate; L-lyxopyranose; N-Acetylmuramate; decanoate; aldehydo-D-allose; octanoate; 4-(trimethylammonio)butanoate; L-xylulose; GDP(3-); GTP(4-); trimethylammonium; D-fructofuranuronate; Maltotriose; cobinamide; Aerobactin; Coprogen; methane; cobamamide; propionate; nitric oxide; Flavin adenine dinucleotide oxidized; methanol; Fe(III)dicitrate; Fe(III)hydroxamate; Ferrichrome; Fe-enterobactin; Generic ferrioxamine-Fe-III; 3'-AMP(2-); guanosine 3'-monophosphate(2-); 3'-UMP(2-); D-glycerate; (enterobacterial common antigen)x4 core oligosaccharide lipid A.
Boundary reactions, extracellular space, leaves the system: (R)-malate(2-); mercury(2+); ferroheme b(2-); methanesulfonate; 2',3'-cyclic AMP(1-); 2',3'-cyclic GMP(1-); 2',3'-cyclic UMP(1-); sulfonatoacetate; butane-1-sulfonate; ethanesulfonate; tyraminium; IMP(2-); Fe(III)hydoxamate, unloaded; 2,3-diaminopropionate; cadmium(2+); enterobactin; Ferrichrome minus Fe(III); L-cysteinylglycine zwitterion; N,N'-diacetylchitobiose; guanosine 5'-monophosphate(2-); hydrogen peroxide; uridine 5'-monophosphate(2-); pyridoxaminium(1+); fructosyllysine(1+); Phosphoethanolamine KDO(2)-lipid (A); Hepta-acylated core oligosaccharide lipid A (E. coli); ethanolaminium(1+); hexadecanoate; D-glucarate(2-); D-alanine; D-mannitol; maltose; (R)-pantothenate; L-asparagine; citrate(3-); (S)-malate(2-); nitrite; 2-ammonio-2-deoxy-D-glucopyranose; myo-inositol; L-phenylalanine zwitterion; L-threonine zwitterion; uridine; dodecanoate; D-ribofuranose 5-phosphate(2-); glycerol 2-phosphate(2-); Hepta-acylated KDO(2)-lipid (A); cytidine 5'-monophosphate(2-); Maltohexaose; cytosine; ethanol; glycerophosphatidylethanolamine; phenylacetaldehyde; L-histidine zwitterion; dimethyl sulfoxide; (S)-propane-1,2-diol; 3-phenylpropionate; N-acetyl-alpha-D-glucosamine 1-phosphate(2-); galactitol; 1-phosphonato-alpha-D-glucuronate(3-); O-phosphonato-L-threonine(2-); formaldehyde; pyridoxine; N-acetyl-alpha-D-galactosamine; sulfur dioxide; dimethyl sulfide; N-acetyl-alpha-D-galactosamine 1-phosphate(2-); hydrogen cyanide; O(4)-phosphonatotyrosine(2-); UDP-N-acetyl-alpha-D-glucosamine(2-); UDP-N-acetyl-alpha-D-galactosamine(2-); UDP-alpha-D-glucose(2-); UDP-alpha-D-galactose(2-); UDP-alpha-D-glucuronate(3-); 1,4-alpha-D-glucan; O-phosphonato-L-serine(2-); 5'-xanthylate(2-); 2'-deoxyadenosine 5'-monophosphate(2-); 2'-deoxyinosine 5'-phosphate(2-); isethionate; arsenite(3-); thiocyanate; Ferric 2,3-dihydroxybenzoylserine; Ferroxamine minus Fe(3); choline alfoscerate; sn-glycero-3-phosphoglycerol(1-); 1-(sn-glycero-3-O-phosphonato)-1D-myo-inositol; sn-glycero-3-phosphoserine(1-); 2-phenylethanaminium; 3,4-dihydroxyphenylacetaldehyde; L-cysteine zwitterion; guanosine; orotate; 2-(alpha-D-mannosyl)-D-glycerate; L-methionine (R)-S-oxide; 2'-deoxyguanosine 5'-monophosphate(2-); (4-hydroxyphenyl)acetaldehyde; 3-(3-hydroxyphenyl)propanoate; alpha-D-mannose 6-phosphate(2-); Thiosulfate; dinitrogen oxide; Maltotetraose; D-alanyl-D-alanine zwitterion; dTMP(2-); (R)-lipoic acid; pyridoxal; D-glucopyranose 1-phosphate(2-); L-prolinylglycine zwitterion; beta-D-galactose; dUMP(2-); (R)-propane-1,2-diol; superoxide; alpha-D-galactose 1-phosphate(2-); 2'-deoxycytosine 5'-monophosphate(2-); 2',3'-cyclic CMP(1-); 3'-CMP(2-); 7H-purine-2,6,8-triol; shikimate; Coprogen unloaded (no Fe(III)); silver(1+); D-cysteine zwitterion; O-acetyl-L-serine; copper(1+); aerobactinate(3-); dopaminium(1+); D-tartrate(2-); L-galactonate; L-homoserine; (S)-carnitine; L-alanine-D-glutamate-meso-2,6-diaminoheptanedioate-D-alanine; 5-dehydro-D-gluconate; L-alanine-D-glutamate-meso-2,6-diaminoheptanedioate; psicosyllysine(1+); N-Acetyl-D-glucosamine(anhydrous)N-Acetylmuramic acid; propanal; L-alanyl-D-glutamate(1-); S-methyl-5-thio-D-ribofuranose; L-alanyl-L-glutamate(1-); tetracycline zwitterion; minocycline zwitterion; hydroquinone O-beta-D-glucopyranoside; D-xylonate; (2R,4S)-2-methyltetrahydrofuran-2,3,3,4-tetrol; doxorubicin; 3-sulfopropanediol(1-); caesium(1+); Fusidic acid; methylphosphonate(1-); chloramphenicol; novobiocin; 2-deoxy-D-glucopyranose.
Boundary reactions, extracellular space, leaves the system: 6-sulfo-alpha-D-quinovose(1-); N-(4-aminobenzoyl)-L-glutamate; rifampicin; 1-O-methyl-Beta-D-glucuronate; (-)-quinic acid; 3-hydroxypropionate.
Boundary reactions, cytosol, leaves the system: S-adenosyl-4-methylthio-2-oxobutanoate; 5-deoxy-D-ribose; oxamate; ammonioacetaldehyde; p-cresol; (2R,4S)-2-methyltetrahydrofuran-2,3,3,4-tetrol.